One subsystem of Eubacterium_ramulus_ATCC_29099_SEED_model (Waschina/gapseqEval), a genome-scale metabolic model of Eubacterium ramulus ATCC 29099: 13 reactions and 12 genes.
The model file names no subsystems; reactions are grouped by the subsystem or pathway that their identifiers have in BiGG, VMH, KEGG or MetaCyc, so a group may be only a fragment of its pathway.

- Phosphate + N-Ribosylnicotinamide <-> H+ + Nicotinamide + Ribose 1-phosphate in the cytosol_0. N-Ribosylnicotinamide:orthophosphate ribosyltransferase (EC 2.4.2.1), encoded by fig|1256908.6.peg.18 or fig|1256908.6.peg.461.
- Phosphate + Nicotinate D-ribonucleoside <-> H+ + Niacin + Ribose 1-phosphate in the cytosol_0. Nicotinate D-ribonucleoside:orthophosphate ribosyltransferase (EC 2.4.2.1), encoded by fig|1256908.6.peg.461 or fig|1256908.6.peg.18.
- PPi + Nicotinate ribonucleotide <-> PRPP + Niacin in the cytosol_0. Nicotinate D ribonucleotide diphosphate phosphoribosyltransferase (EC 2.4.2.11), encoded by fig|1256908.6.peg.761.
- H+ + PRPP + Quinolinate -> CO2 + PPi + Nicotinate ribonucleotide in the cytosol_0. Nicotinate nucleotide pyrophosphate phosphoribosyltransferase carboxylating (EC 2.4.2.19), encoded by fig|1256908.6.peg.1300 or fig|1256908.6.peg.708.
- ATP + Nicotinate ribonucleotide <-> PPi + Deamido-NAD in the cytosol_0. ATP:nicotinamide-nucleotide adenylyltransferase (EC 2.7.7.1, 2.7.7.18), encoded by fig|1256908.6.peg.1340 or fig|1256908.6.peg.1340.
- H2O + ATP + L-Glutamine + Deamido-NAD -> NAD + PPi + AMP + L-Glutamate + 2 H+ in the cytosol_0. Deamido-NAD+:L-glutamine amido-ligase (AMP-forming) (EC 6.3.5.1), encoded by fig|1256908.6.peg.392.
- ATP + NH3 + Deamido-NAD -> NAD + PPi + AMP + 2 H+ in the cytosol_0. deamido NAD plus ammonia ligase AMP forming (EC 6.3.1.5, 6.3.5.1), encoded by fig|1256908.6.peg.392.
- ATP + N-Ribosylnicotinamide <-> ADP + H+ + Nicotinamide ribonucleotide in the cytosol_0. ATP:N-ribosylnicotinamide 5'-phosphotransferase (EC 2.7.1.22), encoded by fig|1256908.6.peg.2676.
- ATP + Nicotinamide ribonucleotide <-> NAD + PPi in the cytosol_0. ATP:nicotinamide-nucleotide adenylyltransferase (EC 2.7.7.1, 2.7.7.18), encoded by fig|1256908.6.peg.1340.
- ATP + NAD <-> NADP + ADP + H+ in the cytosol_0. ATP:NAD+ 2'-phosphotransferase (EC 2.7.1.23), encoded by fig|1256908.6.peg.2460.
- H2O + 2,6-Dihydroxypseudooxynicotine <-> H+ + 2,6-Dihydroxypyridine + 4-Methylaminobutyrate in the cytosol_0. 2,6-dihydroxypseudooxynicotinehydrolase (EC 3.7.1.-, 3.7.1.19), encoded by fig|1256908.6.peg.780.
- O2 + L-Aspartate -> H2O2 + H+ + Iminoaspartate in the cytosol_0. L aspartate oxygen oxidoreductase (EC 1.4.3.16), encoded by fig|1256908.6.peg.1299.
- Glycerone-phosphate + Iminoaspartate -> 2 H2O + Phosphate + Quinolinate in the cytosol_0. glycerone phosphate iminosuccinate alkyltransferase cyclizing (EC 2.5.1.72), encoded by fig|1256908.6.peg.1301.

Genes: fig|1256908.6.peg.1301, fig|1256908.6.peg.392, fig|1256908.6.peg.1300, fig|1256908.6.peg.708, fig|1256908.6.peg.1340, fig|1256908.6.peg.18, fig|1256908.6.peg.461, fig|1256908.6.peg.761, fig|1256908.6.peg.2676, fig|1256908.6.peg.2460, fig|1256908.6.peg.780, fig|1256908.6.peg.1299

Subsystem: Nicotinate and nicotinamide metabolism